1806053.29 (emmamglass/PATHGENN): Glycolysis / Gluconeogenesis
Organism: Corynebacterium diphtheriae bv. mitis
25 reactions and 36 genes.
The model file names no subsystems; reactions are grouped by the subsystem or pathway that their identifiers have in BiGG, VMH, KEGG or MetaCyc, so a group may be only a fragment of its pathway.
Identifiers like cde:CDHC02_2010 are KEGG genes, often of other species, which seem to stand in for this genome's matching genes.

1. ALCOHOL-DEHYDROG-RXN (rxn38034_c), EC 1.1.1.1, 1.1.1.71
   Ethanol + NAD <=> Acetaldehyde + NADH + H+  (cytosol)
   Genes: cde:CDHC02_2010 or bmyo:BG05_2495

2. Aldehyde Dehydrogenase, Putative / Antiquitin, Putative (rxn31363_c), EC 1.2.1.3, 1.2.1.4, 1.2.1.5
   H2O + NADP + Acetaldehyde <=> NADPH + Acetate + 2 H+  (cytosol)
   Genes: cdw:CDPW8_2073

3. (S)-Lactate:NAD+ oxidoreductase (rxn34240_c), EC 1.1.1.27
   L-Lactate + NAD <=> Pyruvate + NADH + H+  (cytosol)
   Genes: cdt:CDHC01_0367 or cdp:CD241_2145

4. ATP:pyruvate 2-O-phosphotransferase (rxn35242_c), EC 2.7.1.40
   ADP + Phosphoenolpyruvate + H+ <=> ATP + Pyruvate  (cytosol)
   Genes: cdp:CD241_1491

5. pyruvate dehydrogenase E1 component alpha subunit (rxn31361_c), EC 1.2.4.1, 2.2.1.6, 4.1.1.1
   Pyruvate + TPP + H+ => CO2 + 2-Hydroxyethyl-ThPP  (cytosol)
   Genes: cdi:DIP1099 or cdi:DIP1687 or cdi:DIP1098

6. 2-(alpha-Hydroxyethyl)thiamine diphosphate:lipoamide (rxn34254_c), EC 1.2.4.1
   Lipoamide + 2-Hydroxyethyl-ThPP <=> TPP + S-Acetyldihydrolipoamide  (cytosol)
   Genes: cdi:DIP1687

7. Aldose 1-epimerase (rxn34185_c), EC 5.1.3.3
   D-Glucose <=> beta-D-Glucose  (cytosol)
   Genes: cde:CDHC02_0919

8. Glucokinase (rxn33404_c), EC 2.7.1.1, 2.7.1.2
   ATP + beta-D-Glucose <=> ADP + H+ + beta-D-Glucose 6-phosphate  (cytosol)
   Genes: cdh:CDB402_0429 or cdi:DIP1619

9. Glucose-6-Phosphate Isomerase (rxn34220_c), EC 5.1.3.15, 5.3.1.9
   D-glucose-6-phosphate <=> beta-D-Glucose 6-phosphate  (cytosol)
   Genes: cdip:ERS451417_02369 or cdp:CD241_0746 or ace:Acel_0467

10. Glucose-6-Phosphate Isomerase (rxn33486_c), EC 5.3.1.9
   beta-D-Glucose 6-phosphate <=> D-fructose-6-phosphate  (cytosol)
   Genes: cdp:CD241_0746 or ace:Acel_0467

11. Enzyme N6-(Dihydrolipoyl)Lysine:Nad+ Oxidoreductase; Dihydrolipoyl Dehydrogenase (rxn31329_c), EC 1.8.1.4
   NAD + Dihydrolipoamide-E <=> Enzyme N6-(lipoyl)lysine + NADH + H+  (cytosol)
   Genes: ehr:EHR_12850 or cthm:CFE_2278 or tpe:Tpen_1824 or cdp:CD241_0307

12. Phosphoglucomutase (rxn33867_c), EC 5.4.2.2, 5.4.2.5
   Glucose-1-phosphate <=> D-glucose-6-phosphate  (cytosol)
   Genes: salx:SALLE_v1c03860 or cdz:CD31A_1882

13. 3-PGK (rxn38257_c), EC 2.7.2.3
   ATP + 3-Phosphoglycerate <=> ADP + 1,3-Bisphospho-D-glycerate  (cytosol)
   Genes: dsd:GD606_04755 or cdi:DIP1309

14. 3-phosphoglyceraldehyde dehydrogenase (rxn38113_c), EC 1.2.1.12, 1.2.1.59
   Glyceraldehyde3-phosphate + NAD + Phosphate <=> NADH + H+ + 1,3-Bisphospho-D-glycerate  (cytosol)
   Genes: cdi:DIP1310 or cdi:DIP0892

15. 2-Phospho-D-glycerate 2,3-phosphomutase (rxn35234_c), EC 5.4.2.1, 5.4.2.11, 5.4.2.12
   3-Phosphoglycerate <=> 2-Phospho-D-glycerate  (cytosol)
   Genes: rpj:N234_02380 or cdp:CD241_0327 or cox:E0W60_13035

16. 14-3-2-protein (rxn37953_c), EC 4.2.1.11
   2-Phospho-D-glycerate <=> H2O + Phosphoenolpyruvate  (cytosol)
   Genes: cdi:DIP0917

17. Gtp:Oxaloacetate Carboxy-Lyase (Adding Gtp;Phosphoenolpyruvate-Forming) (rxn00305_c), EC 4.1.1.32
   Oxaloacetate + GTP <=> CO2 + GDP + Phosphoenolpyruvate  (cytosol)
   Genes: cdr:CDHC03_2063 or tbz:BK011_03200

18. Itp:Oxaloacetate Carboxy-Lyase (Adding Itp; Phosphoenolpyruvate-Forming) (rxn00519_c), EC 4.1.1.32
   Oxaloacetate + ITP => IDP + CO2 + Phosphoenolpyruvate  (cytosol)
   Genes: cdr:CDHC03_2063 or tbz:BK011_03200

19. Alpha-D-Glucose-1-Phosphate Phosphohydrolase (rxn15095_c), EC 3.1.3.10
   H2O + Glucose-1-phosphate => Phosphate + ALPHA-D-GLUCOSE  (cytosol)
   Genes: ngv:CDO52_24030

20. ATP:alpha-D-glucose 6-phosphotransferase (rxn38359_c), EC 2.7.1.1, 2.7.1.2
   ATP + ALPHA-D-GLUCOSE <=> 6-O-phosphonato-alpha-D-glucopyranose + ADP + H+  (cytosol)
   Genes: cdh:CDB402_0429 or cdi:DIP1619

21. RXN-6182 (rxn38399_c), EC 5.3.1.9
   6-O-phosphonato-alpha-D-glucopyranose <=> 6-O-phosphonato-beta-D-fructofuranose  (cytosol)
   Genes: cdp:CD241_0746 or ace:Acel_0467

22. D-fructose 1,6-diphosphatase (rxn30665_c), EC 3.1.3.11
   1,6-di-O-phosphonato-beta-D-fructofuranose + H2O <=> 6-O-phosphonato-beta-D-fructofuranose + Phosphate  (cytosol)
   Genes: cdi:DIP0939

23. 6-phosphofructokinase (rxn38004_c), EC 2.7.1.11
   ATP + 6-O-phosphonato-beta-D-fructofuranose <=> ADP + H+ + 1,6-di-O-phosphonato-beta-D-fructofuranose  (cytosol)
   Genes: cdi:DIP1088

24. 1,6-Diphosphofructose aldolase (rxn38097_c), EC 4.1.2.13
   1,6-di-O-phosphonato-beta-D-fructofuranose <=> Glycerone-phosphate + Glyceraldehyde3-phosphate  (cytosol)
   Genes: cda:CDHC04_2018

25. Triosephosphate Isomerase (rxn33035_c), EC 5.3.1.1
   Glyceraldehyde3-phosphate <=> Glycerone-phosphate  (cytosol)
   Genes: cdi:DIP1308

Genes: cde:CDHC02_2010, bmyo:BG05_2495, cdt:CDHC01_0367, cdp:CD241_2145, cdp:CD241_1491, cde:CDHC02_0919, ehr:EHR_12850, cthm:CFE_2278, tpe:Tpen_1824, cdp:CD241_0307, cdi:DIP1310, cdi:DIP0892, cdi:DIP1308, cdi:DIP1099, cdi:DIP1687, cdi:DIP1098, cdi:DIP0939, salx:SALLE_v1c03860, cdz:CD31A_1882, dsd:GD606_04755, cdi:DIP1309, cdh:CDB402_0429, cdi:DIP1619, cdi:DIP1088, rpj:N234_02380, cdp:CD241_0327, cox:E0W60_13035, cdw:CDPW8_2073, cda:CDHC04_2018, cdip:ERS451417_02369, cdp:CD241_0746, ace:Acel_0467, cdr:CDHC03_2063, tbz:BK011_03200, cdi:DIP0917, ngv:CDO52_24030